AGORA2 Escherichia coli AA86: Butanoate metabolism
Organism: Escherichia coli AA86
10 reactions and 11 genes.

- 2-Oxoglutarate + H+ + NADH ⇌ 2-hydroxyglutarate + NAD+ in the cytosol. 2-hydroxyglutarate dehydrogenase (EC 1.1.99.2), encoded by WP_001385465.1.
- (S)-3-hydroxybutanoyl-CoA(4-) ⇌ (R)-3-hydroxybutanoyl-CoA(4-) in the cytosol. (S)-3-Hydroxybutanoyl-coa[c] 3-epimerase (EC 5.1.2.3), encoded by ECAA86_RS02890 or ECAA86_RS02890.
- Acetoacetyl-CoA + Acetate ⇌ Acetoacetate + Acetyl-CoA in the cytosol. Acetyl-CoA:acetoacetyl-CoA transferase, reversible (EC 2.8.3.8), encoded by (ECAA86_RS10795 or ECAA86_RS01850 or ECAA86_RS13370) and (ECAA86_RS10790 or ECAA86_RS01850 or ECAA86_RS13370).
- (R)-3-hydroxybutyrate + NAD+ ⇌ Acetoacetate + H+ + NADH in the cytosol. (R)-3-Hydroxybutanoate:NAD+ oxidoreductase (EC 1.1.1.30), encoded by ECAA86_RS08580.
- Acetate + Butanoyl-CoA ⇌ Acetyl-CoA + Butyrate in the cytosol. Acetyl-CoA:butyrate-CoA transferase, reversible (EC 2.8.3.8), encoded by (ECAA86_RS10795 or ECAA86_RS13370 or ECAA86_RS01850) and (ECAA86_RS01850 or ECAA86_RS13370 or ECAA86_RS10790).
- FAD + glutaryl-CoA(5-) + H+ → crotonoyl-CoA(4-) + CO2 + FADH2 in the cytosol. glutaryl-CoA dehydrogenase (EC 1.3.8.6), no gene assigned.
- crotonoyl-CoA(4-) + H+ + NADH ⇌ Butanoyl-CoA + NAD+ in the cytosol. acyl-CoA dehydrogenase (butanoyl-CoA) (EC 1.3.8.1), encoded by ECAA86_RS19990.
- D-Malate + NAD+ → CO2 + NADH + Pyruvate in the cytosol. malate decarboxylating oxidoreductase (decarboxylating) (EC 1.1.1.83), encoded by ECAA86_RS12875 and ECAA86_RS12875.
- H2O + NAD+ + Succinic semialdehyde ⇌ 2 H+ + NADH + Succinate in the cytosol. succinate-semialdehyde dehydrogenase (NAD), reversible (EC 1.2.1.16, 1.2.1.24), encoded by ECAA86_RS14020.
- H2O + NADP+ + Succinic semialdehyde ⇌ 2 H+ + NADPH + Succinate in the cytosol. succinate-semialdehyde dehydrogenase (NADP), reversible (EC 1.2.1.16), encoded by ECAA86_RS08930.